Fatty Acid Metabolism in Corynebacterium tuscaniense DNF00037
Subsystem of EMBL GEMs Corynebacterium tuscaniense DNF00037, a genome-scale metabolic model of Corynebacterium tuscaniense DNF00037. It holds 4 reactions.
The model file names no subsystems; reactions are grouped by the subsystem or pathway that their identifiers have in BiGG, VMH, KEGG or MetaCyc, so a group may be only a fragment of its pathway.

1. Palmitoyl CoA desaturase  n C160CoA   n C161CoA, EC 1.14.19.1
   H+ + Nicotinamide adenine dinucleotide phosphate - reduced + O2 + Palmitoyl-CoA (n-C16:0CoA) → 2 H2O + Hexadecenoyl-CoA (n-C16:1CoA) + Nicotinamide adenine dinucleotide phosphate  (cytosol)

2. Stearoyl CoA desaturase  n C180CoA   n C181CoA, EC 1.14.19.1
   H+ + Nicotinamide adenine dinucleotide phosphate - reduced + O2 + Stearoyl-CoA (n-C18:0CoA) → 2 H2O + Nicotinamide adenine dinucleotide phosphate + Octadecenoyl-CoA (n-C18:1CoA)  (cytosol)

3. FAS200
   3 H+ + Malonyl-CoA + 2 Nicotinamide adenine dinucleotide phosphate - reduced + Octadecanoate (n-C18:0) → CO2 + Coenzyme A + H2O + 2 Nicotinamide adenine dinucleotide phosphate + Arachidic acid  (cytosol)

4. PLCD
   H2O + Phosphatidyl 1D myo inositol → 1,2-Diacyl-sn-glycerol (dihexadecanoyl, n-C16:0) + H+ + 1D-myo-Inositol 1-phosphate  (cytosol)